Cardiolipin Biosynthesis CL(20:3(5Z,8Z,11Z)/20:3(5Z,8Z,11Z)/20:4(8Z,11Z,14Z,17Z)/20:5(5Z,8Z,11Z,14Z,17Z)) (SMP0086673, PW087692)

Organism: Caenorhabditis elegans
Category: Metabolite Pathway / Metabolic

Reactions:
1. NADH + Dihydroxyacetone phosphate + Hydrogen Ion => NAD + Glycerol 3-phosphate; enzyme: Glycerol-3-phosphate dehydrogenase [NAD(+)], cytoplasmic (gpdh-2)
2. Meadoyl-CoA + Glycerol 3-phosphate => Coenzyme A + LPA(20:3(5Z,8Z,11Z)/0:0); enzyme: Probable glycerol-3-phosphate acyltransferase, mitochondrial (acl-6)
3. Meadoyl-CoA + LPA(20:3(5Z,8Z,11Z)/0:0) => Coenzyme A + PA(20:3(5Z,8Z,11Z)/20:3(5Z,8Z,11Z)); enzyme: Putative 1-acyl-sn-glycerol-3-phosphate acyltransferase acl-1 (acl-1)
4. Transport: PA(20:3(5Z,8Z,11Z)/20:3(5Z,8Z,11Z)) [Mitochondrial Outer Membrane] => PA(20:3(5Z,8Z,11Z)/20:3(5Z,8Z,11Z)) [Mitochondrial Inner Membrane]
5. PA(20:3(5Z,8Z,11Z)/20:3(5Z,8Z,11Z)) + Cytidine triphosphate => CDP-DG(20:3(5Z,8Z,11Z)/20:3(5Z,8Z,11Z)) + Pyrophosphate; enzyme: Phosphatidate cytidylyltransferase (cdgs-1); EC 2.7.7.41
6. CDP-DG(20:3(5Z,8Z,11Z)/20:3(5Z,8Z,11Z)) + Glycerol 3-phosphate => Cytidine monophosphate + PGP(20:3(5Z,8Z,11Z)/20:3(5Z,8Z,11Z)); enzyme: CDP-diacylglycerol--glycerol-3-phosphate 3-phosphatidyltransferase (pgs-1); EC 2.7.8.5
7. Water + PGP(20:3(5Z,8Z,11Z)/20:3(5Z,8Z,11Z)) => PG(20:3(5Z,8Z,11Z)/20:3(5Z,8Z,11Z)) + Phosphate; enzyme: Uncharacterized protein (F13D11.3)
8. PG(20:3(5Z,8Z,11Z)/20:3(5Z,8Z,11Z)) + CDP-DG(20:4(8Z,11Z,14Z,17Z)/20:5(5Z,8Z,11Z,14Z,17Z)) => Cytidine monophosphate + CL(20:3(5Z,8Z,11Z)/20:3(5Z,8Z,11Z)/20:4(8Z,11Z,14Z,17Z)/20:5(5Z,8Z,11Z,14Z,17Z)); enzyme: Probable cardiolipin synthase (CMP-forming) (crls-1)

Linked pathways:
Glycolysis via Dihydroxyacetone phosphate

Proteins:
Probable glycerol-3-phosphate dehydrogenase 2 (gpdh-2, P34517); Probable cardiolipin synthase (CMP-forming) (crls-1, O01916); Uncharacterized protein (F13D11.3, Q19388); CDP-diacylglycerol--glycerol-3-phosphate 3-phosphatidyltransferase (pgs-1, Q9BL79); Phosphatidate cytidylyltransferase (cdgs-1, P53439); Putative 1-acyl-sn-glycerol-3-phosphate acyltransferase acl-1 (acl-1, Q93841); Probable glycerol-3-phosphate acyltransferase, mitochondrial (acl-6, Q22949)

Metabolites:
CDP-DG(20:3(5Z,8Z,11Z)/20:3(5Z,8Z,11Z)); CDP-DG(20:4(8Z,11Z,14Z,17Z)/20:5(5Z,8Z,11Z,14Z,17Z)); CL(20:3(5Z,8Z,11Z)/20:3(5Z,8Z,11Z)/20:4(8Z,11Z,14Z,17Z)/20:5(5Z,8Z,11Z,14Z,17Z)); Coenzyme A; Cytidine monophosphate; Cytidine triphosphate; Dihydroxyacetone phosphate; Glycerol 3-phosphate; Hydrogen Ion; LPA(20:3(5Z,8Z,11Z)/0:0); Meadoyl-CoA; NAD; NADH; PA(20:3(5Z,8Z,11Z)/20:3(5Z,8Z,11Z)); PG(20:3(5Z,8Z,11Z)/20:3(5Z,8Z,11Z)); PGP(20:3(5Z,8Z,11Z)/20:3(5Z,8Z,11Z)); Phosphate; Pyrophosphate; Water

Description:
Cardiolipin (CL) is an important component of the inner mitochondrial membrane where it constitutes about 20% of the total lipid composition. It is essential for the optimal function of numerous enzymes that are involved in mitochondrial energy metabolism (Wikipedia). Cardiolipin biosynthesis occurs mainly in the mitochondria, but there also exists an alternative synthesis route for CDP-diacylglycerol that takes place in the endoplasmic reticulum. This second route may supplement this pathway. All membrane-localized enzymes are coloured dark green in the image. First, dihydroxyacetone phosphate (or glycerone phosphate) from glycolysis is used by the cytosolic enzyme glycerol-3-phosphate dehydrogenase [NAD(+)] to synthesize sn-glycerol 3-phosphate. Second, the mitochondrial outer membrane enzyme glycerol-3-phosphate acyltransferase esterifies an acyl-group to the sn-1 position of sn-glycerol 3-phosphate to form 1-acyl-sn-glycerol 3-phosphate (lysophosphatidic acid or LPA). Third, the enzyme 1-acyl-sn-glycerol-3-phosphate acyltransferase converts LPA into phosphatidic acid (PA or 1,2-diacyl-sn-glycerol 3-phosphate) by esterifying an acyl-group to the sn-2 position of the glycerol backbone. PA is then transferred to the inner mitochondrial membrane to continue cardiolipin synthesis. Fourth, magnesium-dependent phosphatidate cytidylyltransferase catalyzes the conversion of PA into CDP-diacylglycerol. Fifth, CDP-diacylglycerol--glycerol-3-phosphate 3-phosphatidyltransferase synthesizes phosphatidylglycerophosphate (PGP). Sixth, phosphatidylglycerophosphatase and protein-tyrosine phosphatase dephosphorylates PGP to form phosphatidylglycerol (PG). Last, cardiolipin synthase catalyzes the synthesis of cardiolipin by transferring a phosphatidyl group from a second CDP-diacylglycerol to PG.

References:
PMID 22409430, PMID 28978773, PMID 26121959, PMID 7906398, PMID 9851916, PMID 24449268